Cardiolipin Biosynthesis CL(18:2(9Z,12Z)/18:0/18:2(9Z,12Z)/18:1(9Z)) (SMP0071211, PW072227)

Organism: Mus musculus
Category: Metabolic
Propagated by homology from PW030192

Summary:
Cardiolipin (CL) is an important component of the inner mitochondrial membrane where it constitutes about 20% of the total lipid composition. It is essential for the optimal function of numerous enzymes that are involved in mitochondrial energy metabolism (Wikipedia). Cardiolipin biosynthesis occurs mainly in the mitochondria, but there also exists an alternative synthesis route for CDP-diacylglycerol that takes place in the endoplasmic reticulum. This second route may supplement this pathway. All membrane-localized enzymes are coloured dark green in the image. First, dihydroxyacetone phosphate (or glycerone phosphate) from glycolysis is used by the cytosolic enzyme glycerol-3-phosphate dehydrogenase [NAD(+)] to synthesize sn-glycerol 3-phosphate. Second, the mitochondrial outer membrane enzyme glycerol-3-phosphate acyltransferase esterifies an acyl-group to the sn-1 position of sn-glycerol 3-phosphate to form 1-acyl-sn-glycerol 3-phosphate (lysophosphatidic acid or LPA). Third, the enzyme 1-acyl-sn-glycerol-3-phosphate acyltransferase converts LPA into phosphatidic acid (PA or 1,2-diacyl-sn-glycerol 3-phosphate) by esterifying an acyl-group to the sn-2 position of the glycerol backbone. PA is then transferred to the inner mitochondrial membrane to continue cardiolipin synthesis. Fourth, magnesium-dependent phosphatidate cytidylyltransferase catalyzes the conversion of PA into CDP-diacylglycerol. Fifth, CDP-diacylglycerol--glycerol-3-phosphate 3-phosphatidyltransferase synthesizes phosphatidylglycerophosphate (PGP). Sixth, phosphatidylglycerophosphatase and protein-tyrosine phosphatase dephosphorylates PGP to form phosphatidylglycerol (PG). Last, cardiolipin synthase catalyzes the synthesis of cardiolipin by transferring a phosphatidyl group from a second CDP-diacylglycerol to PG. It requires a divalent metal cation cofactor.

Reactions:
1. NADH + Dihydroxyacetone phosphate + Hydrogen Ion => NAD + Glycerol 3-phosphate; catalyst: Glycerol-3-phosphate dehydrogenase [NAD(+)], cytoplasmic (Gpd1)
2. Linoleoyl-CoA + Glycerol 3-phosphate => Coenzyme A + LPA(18:2(9Z,12Z)/0:0); catalyst: Glycerol-3-phosphate acyltransferase 1, mitochondrial (Gpam)
3. Stearoyl-CoA + LPA(18:2(9Z,12Z)/0:0) => Coenzyme A + PA(18:2(9Z,12Z)/18:0); catalyst: 1-acyl-sn-glycerol-3-phosphate acyltransferase epsilon (Agpat5)
4. Transport: PA(18:2(9Z,12Z)/18:0) [Mitochondrial Outer Membrane] => PA(18:2(9Z,12Z)/18:0) [Mitochondrial Inner Membrane]
5. Cytidine triphosphate + PA(18:2(9Z,12Z)/18:0) => CDP-DG(18:2(9Z,12Z)/18:0) + Pyrophosphate; catalyst: Phosphatidate cytidylyltransferase 2 (Cds2); EC 2.7.7.41
6. CDP-DG(18:2(9Z,12Z)/18:0) + Glycerol 3-phosphate => Cytidine monophosphate + PGP(18:2(9Z,12Z)/18:0); catalyst: CDP-diacylglycerol--glycerol-3-phosphate 3-phosphatidyltransferase, mitochondrial (Pgs1); EC 2.7.8.5
7. Water + PGP(18:2(9Z,12Z)/18:0) => PG(18:2(9Z,12Z)/18:0) + Phosphate; catalyst: Phosphatidylglycerophosphatase and protein-tyrosine phosphatase 1 (Ptpmt1)
8. CDP-DG(18:2(9Z,12Z)/18:1(9Z)) + PG(18:2(9Z,12Z)/18:0) => Cytidine monophosphate + CL(18:2(9Z,12Z)/18:0/18:2(9Z,12Z)/18:1(9Z)); catalyst: Cardiolipin synthase (CMP-forming) (Crls1)

Linked pathways:
Glycolysis via Dihydroxyacetone phosphate

Proteins:
Glycerol-3-phosphate acyltransferase 1, mitochondrial (Gpam, Q61586); Phosphatidylglycerophosphatase and protein-tyrosine phosphatase 1 (Ptpmt1, Q66GT5); CDP-diacylglycerol--glycerol-3-phosphate 3-phosphatidyltransferase, mitochondrial (Pgs1, Q8BHF7); Phosphatidate cytidylyltransferase 2 (Cds2, Q99L43); 1-acyl-sn-glycerol-3-phosphate acyltransferase epsilon (Agpat5, Q9D1E8); Cardiolipin synthase (CMP-forming) (Crls1, Q80ZM8); Glycerol-3-phosphate dehydrogenase [NAD(+)], cytoplasmic (Gpd1, P13707)

Metabolites:
CDP-DG(18:2(9Z,12Z)/18:0); CDP-DG(18:2(9Z,12Z)/18:1(9Z)); CL(18:2(9Z,12Z)/18:0/18:2(9Z,12Z)/18:1(9Z)); Coenzyme A; Cytidine monophosphate; Cytidine triphosphate; Dihydroxyacetone phosphate; Glycerol 3-phosphate; Hydrogen Ion; LPA(18:2(9Z,12Z)/0:0); Linoleoyl-CoA; NAD; NADH; PA(18:2(9Z,12Z)/18:0); PG(18:2(9Z,12Z)/18:0); PGP(18:2(9Z,12Z)/18:0); Phosphate; Pyrophosphate; Stearoyl-CoA; Water

References:
PMID 22409430